One subsystem of halo_metacycmodel_60 (Halo-GEM), a genome-scale metabolic model of an organism that the file does not name: 3 reactions and 3 genes.

1. L-aspartate oxidase, EC 1.4.3.16
   L-aspartate + oxygen => hydrogen peroxide + 2-iminosuccinate + H+  (system)
   Genes: g3240

2. quinolinate synthase, EC 2.5.1.72
   glycerone phosphate + 2-iminosuccinate => phosphate + quinolinate + 2 H2O  (system)
   Genes: g1172

3. quinolinate phosphoribosyl transferase (decarboxylating);quinolinate phosphoribosyltransferase (decarboxylating);nicotinate-nucleotide pyrophosphorylase, EC 2.4.2.19
   2 H+ + 5-phospho-alpha-D-ribose 1-diphosphate + quinolinate => CO2 + beta-nicotinate D-ribonucleotide + diphosphate  (system)
   Genes: g1145

Subsystem: superpathway of nicotine biosynthesis